AGORA2 Staphylococcus lugdunensis N920143: Phenylpropanoid biosynthesis
Organism: Staphylococcus lugdunensis N920143
4 reactions and 2 genes.

reaction | equation | compartment | EC | gene rule | PMID
CALDHOR: Coniferyl aldehyde:NADP oxidoreductase | Coniferaldehyde + H2O + NADP+ ⇌ Ferulate + 2 H+ + NADPH | cytosol | - | hemA or SLUG_RS06355 | -
CALDOR: Coniferyl aldehyde:NAD oxidoreductase | Coniferaldehyde + H2O + NAD+ ⇌ Ferulate + 2 H+ + NADH | cytosol | - | SLUG_RS06355 or hemA | -
SALDOR: sinapoyl aldehyde:NADP oxidoreductase | H2O + NADP+ + Sinapaldehyde ⇌ 2 H+ + NADPH + Sinapate | cytosol | - | hemA or SLUG_RS06355 | -
SPLALDOR: sinapoyl aldehyde:NAD oxidoreductase | H2O + NAD+ + Sinapaldehyde ⇌ 2 H+ + NADH + Sinapate | cytosol | - | SLUG_RS06355 or hemA | -

Genes: hemA, SLUG_RS06355